Fructose and mannose metabolism in Salmonella enterica subsp enterica serovar Newport str CVM 22425
Subsystem of AGORA2 Salmonella enterica subsp enterica serovar Newport str CVM 22425, a genome-scale metabolic model of Salmonella enterica subsp enterica serovar Newport str CVM 22425, version 2.01. It holds 29 reactions and 60 genes.

- beta-D-Fructose 2-phosphate + H2O <-> D-Fructose + H+ + phosphate in the cytosol. D-Fructose 2-phosphate phosphatase, encoded by WP_000840121.1.
- ATP + D-Fructose -> ADP + D-Fructose 6-phosphate + H+ in the cytosol. Hexokinase (D-Fructose:ATP) (EC 2.7.1.1, 2.7.1.4), encoded by SEEN425_RS20925 or WP_001219276.1.
- ADP + D-Fructose 6-phosphate <-> AMP + D-Fructose 1,6-bisphosphate + H+ in the cytosol. ADP:D-fructose-6-phosphate 1-phosphotransferase, encoded by SEEN425_RS19815 or WP_000350272.1 or SEEN425_RS19350 or WP_000844728.1.
- D-Mannitol 1-phosphate + NAD+ <-> D-Fructose 6-phosphate + H+ + NADH in the cytosol. mannitol-1-phosphate 5-dehydrogenase (EC 1.1.1.17), encoded by (SEEN425_RS18785 or WP_000645391.1) or (WP_000645391.1 or SEEN425_RS18785).
- D-Mannose 6-phosphate <-> D-Fructose 6-phosphate in the cytosol. Mannose-6-Phosphate Isomerase (EC 5.3.1.8), encoded by WP_001170623.1 or SEEN425_RS20945 or SEEN425_RS07115 or SEEN425_RS10665 or SEEN425_RS10545.
- NAD+ + D-Sorbitol 6-phosphate <-> D-Fructose 6-phosphate + H+ + NADH in the cytosol. sorbitol-6-phosphate dehydrogenase (EC 1.1.1.140), encoded by SEEN425_RS14265 or SEEN425_RS14265.
- ATP + D-Fructose -> ADP + D-Fructose 1-phosphate + H+ in the cytosol. Ketohexokinase (EC 2.7.1.3), encoded by SEEN425_RS21295.
- D-Fructose 1-phosphate <-> Dihydroxyacetone phosphate + D-Glyceraldehyde in the cytosol. D-Fructose 1-Phosphate D-Glyceraldehyde-3-Phosphate-Lyase (EC 4.1.2.13), encoded by SEEN425_RS15580 or WP_000440828.1.
- L-Fuculose 1-phosphate <-> Dihydroxyacetone phosphate + (S)-lactaldehyde in the cytosol. L-fuculose 1-phosphate aldolase (EC 4.1.2.17), encoded by SEEN425_RS15045 or SEEN425_RS16590.
- L-Rhamnulose 1-phosphate <-> Dihydroxyacetone phosphate + (S)-lactaldehyde in the cytosol. Rhamnulose-1-phosphate aldolase (EC 4.1.2.19), encoded by SEEN425_RS20605 or WP_001179685.1.
- ATP + D-Glyceraldehyde -> ADP + Glyceraldehyde 3-phosphate + H+ in the cytosol. Triokinase (EC 2.7.1.28), encoded by SEEN425_RS14960 or SEEN425_RS12675 or WP_000706475.1 or WP_000706331.1 or WP_000706377.1 or SEEN425_RS01635.
- D-glucose <-> D-Fructose in the cytosol. xylose isomerase (EC 5.3.1.5), encoded by (WP_001149561.1 or SEEN425_RS18655) or (WP_000790036.1 or SEEN425_RS21730).
- ATP + Erythritol <-> ADP + D-Erythritol 4-phosphate in the cytosol. ATP:erythritol 4-phosphotransferase, encoded by WP_000136809.1 or SEEN425_RS21020.
- beta-D-fructofuranose 2,6-bisphosphate(4-) + H2O -> D-Fructose 6-phosphate + phosphate in the cytosol. Fructose-2, 6-Bisphosphate 2-Phosphatase (EC 3.1.3.46), encoded by SEEN425_RS21115 or SEEN425_RS01485 or SEEN425_RS23860.
- L-fucose <-> L-fuculose in the cytosol. L-fucose isomerase (EC 5.3.1.25), encoded by WP_000724126.1 or SEEN425_RS15055.
- ATP + L-fuculose -> ADP + L-Fuculose 1-phosphate + H+ in the cytosol. L-fuculokinase (EC 2.7.1.51), encoded by SEEN425_RS15060 or WP_001670246.1.
- ATP + L-fucose -> ADP + L-Fucose 1-phosphate + H+ in the cytosol. Fucokinase (EC 2.7.1.52), encoded by SEEN425_RS11195 or WP_000091249.1.
- ATP + D-Mannose -> ADP + H+ + D-Mannose 6-phosphate in the cytosol. Hexokinase (D-Mannose:ATP) (EC 2.7.1.1, 2.7.1.7), no gene assigned.
- D-Mannose 1-phosphate <-> D-Mannose 6-phosphate in the cytosol. Phosphomannomutase (EC 5.4.2.8), encoded by SEEN425_RS10660 or WP_000790545.1 or SEEN425_RS10540.
- GTP + H+ + D-Mannose 1-phosphate -> GDP-alpha-D-mannose(2-) + Diphosphate in the cytosol. mannose-1-phosphate guanylyltransferase (EC 2.7.7.13), encoded by WP_000040079.1 or WP_000040079.1.
- GDP-alpha-D-mannose(2-) -> GDP-4-dehydro-6-deoxy-alpha-D-mannose(2-) + H2O in the cytosol. GDP-D-Mannose Dehydratase (EC 4.2.1.47), encoded by WP_000048160.1 or SEEN425_RS10685.
- GDP-4-dehydro-6-deoxy-alpha-D-mannose(2-) + H+ + NADPH -> GDP-L-fucose(2-) + NADP+ in the cytosol. GDP-L-Fucose Synthase (EC 1.1.1.271), encoded by SEEN425_RS10680 or WP_001041685.1.
- GDP + H+ + D-Mannose 1-phosphate -> GDP-alpha-D-mannose(2-) + phosphate in the cytosol. Mannose-1-Phosphate Guanylyltransferase (GDP) (EC 2.7.7.22), encoded by (SEEN425_RS10545 or SEEN425_RS10665) or (SEEN425_RS10545 or SEEN425_RS10665).
- H2O + mannotriose (beta-1,4) <-> D-Galactose + Melibiose in the cytosol. Alpha-galactosidase (EC 3.2.1.22), encoded by SEEN425_RS22145.
- L-Rhamnose <-> L-Rhamnulose in the cytosol. L-rhamnose isomerase (EC 5.3.1.14), encoded by (WP_000211454.1 or SEEN425_RS20610) or (WP_000211454.1 or SEEN425_RS20610).
- ATP + L-Rhamnulose -> ADP + H+ + L-Rhamnulose 1-phosphate in the cytosol. rhamnulokinase (EC 2.7.1.5), encoded by SEEN425_RS20615 or WP_000143957.1.
- NAD+ + D-glucitol -> D-Fructose + H+ + NADH in the cytosol. D-Sorbitol Dehydrogenase (D-Fructose Producing) (EC 1.1.1.14, 1.1.1.15), no gene assigned.
- H2O + NAD+ + Salicylaldehyde <-> 2 H+ + NADH + Salicylic acid, o-Hydroxybenzoic acid in the cytosol. salicylaldehyde:NAD+ oxidoreductase, encoded by WP_001289141.1 or WP_000799940.1 or SEEN425_RS18020.
- NADPH + L-Sorbose 1-phosphate <-> NADP+ + D-Sorbitol 6-phosphate in the cytosol. L-sorbose 1-phosphate reductase (EC 1.1.1.-), encoded by WP_000853169.1.

Genes: SEEN425_RS19815, WP_000350272.1, SEEN425_RS19350, WP_000844728.1, WP_000840121.1, WP_000136809.1, SEEN425_RS21020, SEEN425_RS15580, WP_000440828.1, SEEN425_RS21115, SEEN425_RS01485, SEEN425_RS23860, WP_000724126.1, SEEN425_RS15055, SEEN425_RS15060, WP_001670246.1, SEEN425_RS15045, SEEN425_RS16590, SEEN425_RS11195, WP_000091249.1, SEEN425_RS10680, WP_001041685.1, WP_000048160.1, SEEN425_RS10685, SEEN425_RS20925, WP_001219276.1, SEEN425_RS21295, SEEN425_RS18785, WP_000645391.1, WP_000040079.1, SEEN425_RS10545, SEEN425_RS10665, WP_001170623.1, SEEN425_RS20945, SEEN425_RS07115, SEEN425_RS22145, SEEN425_RS10660, WP_000790545.1, SEEN425_RS10540, WP_000211454.1, SEEN425_RS20610, SEEN425_RS20615, WP_000143957.1, SEEN425_RS20605, WP_001179685.1, SEEN425_RS14265, WP_001289141.1, WP_000799940.1, SEEN425_RS18020, WP_000853169.1, SEEN425_RS14960, SEEN425_RS12675, WP_000706475.1, WP_000706331.1, WP_000706377.1, SEEN425_RS01635, WP_001149561.1, SEEN425_RS18655, WP_000790036.1, SEEN425_RS21730